AGORA2 Enterococcus faecalis str Symbioflor 1: Squalene and cholesterol synthesis
Organism: Enterococcus faecalis str Symbioflor 1
7 reactions and 14 genes.

1. (2E,6E)-farnesyl-diphosphate diphosphate-lyase(alpha-farnesene-forming) (FDPDPL)
   Farnesyl diphosphate <-> alpha-Farnesene + Diphosphate  (cytosol)
   Genes: EFS1_RS06845 or WP_002357582.1

2. Hydroxymethylglutaryl CoA reductase (ir) (HMGCOARxi), EC 1.1.1.88
   2 H+ + Hydroxymethylglutaryl-CoA + 2 NADH -> CoA + (R)-mevalonate + 2 NAD+  (cytosol)
   Genes: EFS1_RS06170

3. Mevalonate Kinase (ATP) Cytosol (MEVK1c)
   ATP + (R)-mevalonate -> (R)-5-phosphonatomevalonate(3-) + ADP + H+  (cytosol)
   Genes: (WP_002355780.1 or EFS1_RS03770) or (EFS1_RS05230 or WP_002394196.1)

4. Phosphomevalonate Kinase, Cytosol (PMEVKc)
   (R)-5-phosphonatomevalonate(3-) + ATP -> (R)-5-Diphosphomevalonate + ADP  (cytosol)
   Genes: EFS1_RS03760 or WP_002355777.1

5. Diphosphomevalonate Decarboxylase, Cytosol (DPMVDc)
   (R)-5-Diphosphomevalonate + ATP -> ADP + CO2 + Isopentenyl diphosphate + phosphate  (cytosol)
   Genes: WP_002355778.1 or EFS1_RS03765

6. Isopentenyl-Diphosphate D-Isomerase (IPDDI), EC 5.3.3.2
   Isopentenyl diphosphate <-> Dimethylallyl diphosphate  (cytosol)
   Genes: EFS1_RS03755

7. Hydroxymethylglutaryl CoA synthase (HMGCOAS), EC 2.3.3.10
   CoA + H+ + Hydroxymethylglutaryl-CoA <-> Acetoacetyl-CoA + Acetyl-CoA + H2O  (cytosol)
   Genes: WP_002361740.1 or EFS1_RS06160

Genes: WP_002355778.1, EFS1_RS03765, EFS1_RS06845, WP_002357582.1, EFS1_RS06170, WP_002361740.1, EFS1_RS06160, EFS1_RS03755, WP_002355780.1, EFS1_RS03770, EFS1_RS05230, WP_002394196.1, EFS1_RS03760, WP_002355777.1